Biosynthesis of nucleotide sugars - Paenibacillus psychroresistens
KEGG pathway ppsc01250
Organism: Paenibacillus psychroresistens (Prokaryotes > Bacteria > Bacilli > Paenibacillus)
The steps and any description are KEGG's general ones. This genome's genes are matched to them by orthology.
Class: Pathway map

[UDP-MurNAc biosynthesis, Fru-6P => UDP-MurNAc (module M00995, complete in this genome)]
1. D-Fructose 6-phosphate => D-Glucosamine 6-phosphate. L-Glutamine + D-Fructose 6-phosphate <=> L-Glutamate + D-Glucosamine 6-phosphate (R00768, EC 2.6.1.16). Catalysed by glutamine---fructose-6-phosphate transaminase (isomerizing): EHS13_10425, glmS (EHS13_32175).
2. D-Glucosamine 6-phosphate => alpha-D-Glucosamine 1-phosphate. alpha-D-Glucosamine 1-phosphate <=> D-Glucosamine 6-phosphate (R02060, EC 5.4.2.10). Catalysed by phosphoglucosamine mutase: EHS13_32180.
3. alpha-D-Glucosamine 1-phosphate => N-Acetyl-alpha-D-glucosamine 1-phosphate. Acetyl-CoA + alpha-D-Glucosamine 1-phosphate <=> CoA + N-Acetyl-alpha-D-glucosamine 1-phosphate (R05332, EC 2.3.1.157). Catalysed by bifunctional UDP-N-acetylglucosamine pyrophosphorylase / glucosamine-1-phosphate N-acetyltransferase: glmU (EHS13_01485).
4. N-Acetyl-alpha-D-glucosamine 1-phosphate => UDP-N-acetyl-alpha-D-glucosamine. UTP + N-Acetyl-alpha-D-glucosamine 1-phosphate <=> Diphosphate + UDP-N-acetyl-alpha-D-glucosamine (R00416, EC 2.7.7.23). Catalysed by bifunctional UDP-N-acetylglucosamine pyrophosphorylase / glucosamine-1-phosphate N-acetyltransferase: glmU.
5. UDP-N-acetyl-alpha-D-glucosamine => UDP-N-acetyl-3-(1-carboxyvinyl)-D-glucosamine. Phosphoenolpyruvate + UDP-N-acetyl-alpha-D-glucosamine <=> UDP-N-acetyl-3-(1-carboxyvinyl)-D-glucosamine + Orthophosphate (R00660, EC 2.5.1.7). Catalysed by UDP-N-acetylglucosamine 1-carboxyvinyltransferase: murA (EHS13_00390), murA (EHS13_13275), murA (EHS13_18335), EHS13_32395.
6. UDP-N-acetyl-3-(1-carboxyvinyl)-D-glucosamine => UDP-N-acetylmuramate. UDP-N-acetylmuramate + NAD+ <=> UDP-N-acetyl-3-(1-carboxyvinyl)-D-glucosamine + NADH + H+ (R03191, EC 1.3.1.98). Catalysed by UDP-N-acetylmuramate dehydrogenase: murB (EHS13_13270). Alternatively: UDP-N-acetylmuramate + NADP+ <=> UDP-N-acetyl-3-(1-carboxyvinyl)-D-glucosamine + NADPH + H+ (R03192, EC 1.3.1.98). Catalysed by UDP-N-acetylmuramate dehydrogenase: murB.

[dTDP-L-Rha biosynthesis, Glc-1P => dTDP-L-Rha (module M00793, complete in this genome)]
1. D-Glucose 1-phosphate => dTDP-glucose. dTTP + D-Glucose 1-phosphate <=> Diphosphate + dTDP-glucose (R02328, EC 2.7.7.24). Catalysed by glucose-1-phosphate thymidylyltransferase: EHS13_28120.
2. dTDP-glucose => dTDP-4-oxo-6-deoxy-D-glucose. dTDP-glucose <=> dTDP-4-oxo-6-deoxy-D-glucose + H2O (R06513, EC 4.2.1.46). Catalysed by dTDP-glucose 4,6-dehydratase: rfbB (EHS13_28100).
3. dTDP-4-oxo-6-deoxy-D-glucose <=> dTDP-4-dehydro-beta-L-rhamnose (R06514, EC 5.1.3.13). Catalysed by dTDP-4-dehydrorhamnose 3,5-epimerase: rfbC (EHS13_08795), rfbC (EHS13_28115).
4. dTDP-4-dehydro-beta-L-rhamnose => dTDP-L-rhamnose. dTDP-L-rhamnose + NADP+ <=> dTDP-4-dehydro-beta-L-rhamnose + NADPH + H+ (R02777, EC 1.1.1.133). Catalysed by dTDP-4-dehydrorhamnose reductase: EHS13_00605, EHS13_17300, rfbD (EHS13_28095).

[GDP-DDmanHep biosynthesis, sedoheptulose-7P => GDP-DDmanHep (module M01028, complete in this genome)]
1. Sedoheptulose 7-phosphate <=> D-glycero-alpha-D-manno-Heptose 7-phosphate (R09769, EC 5.3.1.28). Catalysed by D-sedoheptulose 7-phosphate isomerase: EHS13_09985, EHS13_10160, EHS13_28195.
2. D-glycero-alpha-D-manno-Heptose 7-phosphate => D-glycero-alpha-D-manno-Heptose 1,7-bisphosphate. D-glycero-alpha-D-manno-Heptose 7-phosphate + ATP <=> D-glycero-alpha-D-manno-Heptose 1,7-bisphosphate + ADP (R09770, EC 2.7.1.168). Catalysed by D-glycero-alpha-D-manno-heptose-7-phosphate kinase: EHS13_28200.
3. D-glycero-alpha-D-manno-Heptose 1,7-bisphosphate => D-glycero-alpha-D-manno-Heptose 1-phosphate. D-glycero-alpha-D-manno-Heptose 1,7-bisphosphate + H2O <=> D-glycero-alpha-D-manno-Heptose 1-phosphate + Orthophosphate (R09771, EC 3.1.3.83). Catalysed by D-glycero-D-manno-heptose 1,7-bisphosphate phosphatase: EHS13_07970, EHS13_15360, EHS13_28185.
4. D-glycero-alpha-D-manno-Heptose 1-phosphate => GDP-D-glycero-alpha-D-manno-heptose. D-glycero-alpha-D-manno-Heptose 1-phosphate + GTP <=> GDP-D-glycero-alpha-D-manno-heptose + Diphosphate (R09772, EC 2.7.7.71). Catalysed by D-glycero-alpha-D-manno-heptose 1-phosphate guanylyltransferase: EHS13_28190.

[UDP-Glc biosynthesis, Glc => UDP-Glc (module M00549, complete in this genome)]
1. alpha-D-Glucose => alpha-D-Glucose 6-phosphate. ATP + alpha-D-Glucose <=> ADP + alpha-D-Glucose 6-phosphate (R01786, EC 2.7.1.2). Catalysed by glucokinase: EHS13_01995, EHS13_02850, EHS13_07930, EHS13_10165, EHS13_20715, EHS13_22805, EHS13_35410.
2. alpha-D-Glucose 6-phosphate => D-Glucose 1-phosphate. D-Glucose 1-phosphate <=> alpha-D-Glucose 6-phosphate (R00959, EC 5.4.2.2). Catalysed by phosphoglucomutase: EHS13_00440.
3. D-Glucose 1-phosphate => UDP-glucose. UTP + D-Glucose 1-phosphate <=> Diphosphate + UDP-glucose (R00289, EC 2.7.7.9). Catalysed by UTP--glucose-1-phosphate uridylyltransferase: galU (EHS13_05575), galU (EHS13_08550), EHS13_10745, galU (EHS13_19710), galU (EHS13_21250).

[UDP-Gal biosynthesis, Gal => UDP-Gal (module M00554, complete in this genome)]
1. alpha-D-Galactose => alpha-D-Galactose 1-phosphate. ATP + alpha-D-Galactose <=> ADP + alpha-D-Galactose 1-phosphate (R01092, EC 2.7.1.6). Catalysed by galactokinase: EHS13_22415.
2. alpha-D-Galactose 1-phosphate => UDP-alpha-D-galactose. UDP-glucose + alpha-D-Galactose 1-phosphate <=> D-Glucose 1-phosphate + UDP-alpha-D-galactose (R00955, EC 2.7.7.12). Catalysed by UDPglucose--hexose-1-phosphate uridylyltransferase: EHS13_22405.

[GDP-L-Fuc biosynthesis, GDP-Man => GDP-L-Fuc (module M01016, complete in this genome)]
1. GDP-mannose => GDP-4-dehydro-6-deoxy-D-mannose. GDP-mannose <=> GDP-4-dehydro-6-deoxy-D-mannose + H2O (R00888, EC 4.2.1.47). Catalysed by GDPmannose 4,6-dehydratase: gmd (EHS13_05235).
2. GDP-4-dehydro-6-deoxy-D-mannose => GDP-L-fucose. GDP-L-fucose + NADP+ <=> GDP-4-dehydro-6-deoxy-D-mannose + NADPH + H+ (R05692, EC 1.1.1.271). Catalysed by GDP-L-fucose synthase: EHS13_05230.

[UDP-GlcA/GalA biosynthesis, UDP-Glc => UDP-GlcA => UDP-GalA (module M00999, complete in this genome)]
1. UDP-glucose => UDP-glucuronate. UDP-glucose + H2O + 2 NAD+ <=> UDP-glucuronate + 2 NADH + 2 H+ (R00286, EC 1.1.1.22). Catalysed by UDPglucose 6-dehydrogenase: EHS13_03535, EHS13_08510, EHS13_12175, EHS13_21195, EHS13_28760.
2. UDP-glucuronate <=> UDP-D-galacturonate (R01385, EC 5.1.3.6). Catalysed by UDP-glucuronate 4-epimerase: EHS13_03540.

[CDP-Abe biosynthesis, Glc-1P => CDP-Abe (module M01030, partly present)]
1. D-Glucose 1-phosphate => CDP-glucose. CTP + D-Glucose 1-phosphate <=> Diphosphate + CDP-glucose (R00956, EC 2.7.7.33). Catalysed by glucose-1-phosphate cytidylyltransferase: rfbF (EHS13_28070).
2. CDP-glucose => CDP-4-dehydro-6-deoxy-D-glucose. CDP-glucose <=> CDP-4-dehydro-6-deoxy-D-glucose + H2O (R02426, EC 4.2.1.45). Catalysed by CDP-glucose 4,6-dehydratase: rfbG (EHS13_28065).
3. CDP-4-dehydro-6-deoxy-D-glucose => CDP-4-dehydro-3,6-dideoxy-D-glucose. CDP-4-dehydro-3,6-dideoxy-D-glucose + NAD+ + H2O <=> CDP-4-dehydro-6-deoxy-D-glucose + NADH + H+ (R03391, EC 1.17.1.1). Catalysed by CDP-4-dehydro-6-deoxyglucose reductase, E1: rfbH (EHS13_28080). Alternatively: CDP-4-dehydro-3,6-dideoxy-D-glucose + NADP+ + H2O <=> CDP-4-dehydro-6-deoxy-D-glucose + NADPH + H+ (R03392, EC 1.17.1.1). Catalysed by CDP-4-dehydro-6-deoxyglucose reductase, E1: rfbH.
4. CDP-4-dehydro-3,6-dideoxy-D-glucose => CDP-abequose. Reaction R08711. No gene is listed for this step.

[GDP-D-Rha4N biosynthesis, Fru-6P => GDP-D-Rha4N (module M01006, partly present)]
1. D-Fructose 6-phosphate <=> D-Mannose 6-phosphate. D-Mannose 6-phosphate <=> D-Fructose 6-phosphate (R00772, EC 5.3.1.8). Catalysed by mannose-6-phosphate isomerase: EHS13_07935, EHS13_27855.
2. D-Mannose 6-phosphate => D-Mannose 1-phosphate. Reaction R01818. No gene is listed for this step.
3. D-Mannose 1-phosphate => GDP-mannose. GTP + D-Mannose 1-phosphate <=> Diphosphate + GDP-mannose (R00885, EC 2.7.7.13). Catalysed by mannose-1-phosphate guanylyltransferase: EHS13_05625, EHS13_21190, EHS13_29055.
4. GDP-mannose => GDP-4-dehydro-6-deoxy-D-mannose. Reaction R00888 (gmd), as in step 1 of module M01016.
5. GDP-4-dehydro-6-deoxy-D-mannose => GDP-4-amino-4,6-dideoxy-alpha-D-mannose. Reaction R10460. No gene is listed for this step.

[CMP-Pse5Ac7Ac biosynthesis, UDP-GlcNAc => CMP-Pse5Ac7Ac (module M01007, partly present)]
1. UDP-N-acetyl-alpha-D-glucosamine => UDP-2-acetamido-2,6-dideoxy-beta-L-arabino-hexos-4-ulose. UDP-N-acetyl-alpha-D-glucosamine <=> UDP-2-acetamido-2,6-dideoxy-beta-L-arabino-hexos-4-ulose + H2O (R09697, EC 4.2.1.115). Catalysed by UDP-N-acetylglucosamine 4,6-dehydratase: EHS13_00590, pseB (EHS13_05280), EHS13_08470.
2. UDP-2-acetamido-2,6-dideoxy-beta-L-arabino-hexos-4-ulose => UDP-4-amino-4,6-dideoxy-N-acetyl-beta-L-altrosamine. Reaction R09825. No gene is listed for this step.
3. UDP-4-amino-4,6-dideoxy-N-acetyl-beta-L-altrosamine => UDP-2,4-bis(acetamido)-2,4,6-trideoxy-beta-L-altropyranose. UDP-4-amino-4,6-dideoxy-N-acetyl-beta-L-altrosamine + Acetyl-CoA <=> UDP-2,4-bis(acetamido)-2,4,6-trideoxy-beta-L-altropyranose + CoA (R09842, EC 2.3.1.202). Catalysed by UDP-4-amino-4,6-dideoxy-N-acetyl-beta-L-altrosamine N-acetyltransferase: EHS13_28155.
4. UDP-2,4-bis(acetamido)-2,4,6-trideoxy-beta-L-altropyranose => 2,4-Bis(acetamido)-2,4,6-trideoxy-beta-L-altropyranose. UDP-2,4-bis(acetamido)-2,4,6-trideoxy-beta-L-altropyranose + H2O <=> 2,4-Bis(acetamido)-2,4,6-trideoxy-beta-L-altropyranose + UDP (R09834, EC 3.6.1.57). Catalysed by UDP-2,4-diacetamido-2,4,6-trideoxy-beta-L-altropyranose hydrolase: pseG (EHS13_05290).
5. 2,4-Bis(acetamido)-2,4,6-trideoxy-beta-L-altropyranose => Pseudaminic acid. Reaction R09841. No gene is listed for this step.
6. Pseudaminic acid => CMP-pseudaminic acid. Reaction R09843. No gene is listed for this step.

[Further reactions]
Sedoheptulose 7-phosphate <=> D-glycero-beta-D-manno-Heptose 7-phosphate (R05645, EC 5.3.1.28). Catalysed by D-sedoheptulose 7-phosphate isomerase: EHS13_09985, EHS13_10160, EHS13_28195.
D-glycero-beta-D-manno-Heptose 1,7-bisphosphate => D-glycero-beta-D-manno-Heptose 1-phosphate. D-glycero-beta-D-manno-Heptose 1,7-bisphosphate + H2O <=> D-glycero-beta-D-manno-Heptose 1-phosphate + Orthophosphate (R05647, EC 3.1.3.82). Catalysed by D-glycero-D-manno-heptose 1,7-bisphosphate phosphatase: EHS13_07970, EHS13_15360, EHS13_28185.
UDP-N-acetyl-2-amino-2-deoxy-D-glucuronate => UDP-2-acetamido-2-deoxy-alpha-D-ribo-hex-3-uluronate. UDP-N-acetyl-2-amino-2-deoxy-D-glucuronate + NAD+ <=> UDP-2-acetamido-2-deoxy-alpha-D-ribo-hex-3-uluronate + NADH + H+ (R10140, EC 1.1.1.335). Catalysed by UDP-N-acetyl-2-amino-2-deoxyglucuronate dehydrogenase: EHS13_28630.
dTDP-4-oxo-6-deoxy-D-glucose => dTDP-4-amino-4,6-dideoxy-D-galactose. dTDP-4-amino-4,6-dideoxy-D-galactose + 2-Oxoglutarate <=> dTDP-4-oxo-6-deoxy-D-glucose + L-Glutamate (R04438, EC 2.6.1.59). Catalysed by dTDP-4-amino-4,6-dideoxygalactose transaminase: EHS13_28125.
UDP-N-acetyl-alpha-D-glucosamine <=> UDP-N-acetyl-D-mannosamine (R00420, EC 5.1.3.14). Catalysed by UDP-N-acetylglucosamine 2-epimerase (non-hydrolysing): EHS13_00270, EHS13_17290.
UDP-glucose <=> UDP-alpha-D-galactose (R00291, EC 5.1.3.2). Catalysed by UDP-glucose 4-epimerase: EHS13_00620, EHS13_08495, EHS13_21720, galE (EHS13_22410).
D-Glucose 1-phosphate => ADP-glucose. ATP + D-Glucose 1-phosphate <=> Diphosphate + ADP-glucose (R00948, EC 2.7.7.27). Catalysed by glucose-1-phosphate adenylyltransferase: EHS13_07715, EHS13_12500, glgD (EHS13_12505), glgD (EHS13_18840), EHS13_18845.
alpha-D-Glucose 6-phosphate <=> D-Fructose 6-phosphate (R13199, EC 5.3.1.9). Catalysed by glucose-6-phosphate isomerase: EHS13_21460, EHS13_26710.
D-Fructose => D-Fructose 6-phosphate. ATP + D-Fructose <=> ADP + D-Fructose 6-phosphate (R00760, EC 2.7.1.4). Catalysed by fructokinase: EHS13_14840, EHS13_16570, EHS13_31565.

[Modules complete in this genome]
UDP-Glc biosynthesis, Glc => UDP-Glc (M00549)
UDP-Gal biosynthesis, Gal => UDP-Gal (M00554)
dTDP-L-Rha biosynthesis, Glc-1P => dTDP-L-Rha (M00793)
UDP-GlcNAc biosynthesis, prokaryotes, Fru-6P => UDP-GlcNAc (M00909)
UDP-MurNAc biosynthesis, Fru-6P => UDP-MurNAc (M00995)
GDP-L-Fuc biosynthesis, GDP-Man => GDP-L-Fuc (M01016)
GDP-DDmanHep biosynthesis, sedoheptulose-7P => GDP-DDmanHep (M01028)
UDP-GlcA/GalA biosynthesis, UDP-Glc => UDP-GlcA => UDP-GalA (M00999)
